One subsystem of Generated by homology with MetaCyc database (JunGeng/Microbiota-D3), a genome-scale metabolic model of Streptococcus vestibularis ATCC 49124: 8 reactions and 8 genes.

- 2-phospho-D-glycerate <-> 3-phospho-D-glycerate in the system. 2,3-bisphosphoglycerate-dependent phosphoglycerate mutase (EC 5.4.2.11), encoded by WP_002884137.1.
- ATP + 3-phospho-D-glycerate <-> ADP + 3-phospho-D-glyceroyl-phosphate in the system. phosphoglycerate kinase;3-phosphoglycerate kinase (EC 2.7.2.3), encoded by EL076_RS08720.
- D-glyceraldehyde 3-phosphate + NAD+ + phosphate <-> 3-phospho-D-glyceroyl-phosphate + NADH + H+ in the system. glyceraldehyde-3-phosphate dehydrogenase;NAD-dependent glyceraldehyde-3-phosphate dehydrogenase;NAD+-dependent glyceraldehyde-3-phosphate dehydrogenase;glyceraldehyde 3-phosphate dehydrogenase (EC 1.2.1.12), encoded by gap.
- beta-D-fructose 1,6-bisphosphate <-> glycerone phosphate + D-glyceraldehyde 3-phosphate in the system. fructose-bisphosphate aldolase;fructose-1,6-bisphosphate aldolase;D-fructose-1,6-bisphosphate D-glyceraldehyde-3-phosphate-lyase (glycerone-phosphate-forming);fructose bisphosphate aldolase;D-fructose 1,6-bisphosphate aldolase (EC 4.1.2.13), encoded by WP_003092040.1.
- D-glyceraldehyde 3-phosphate <-> glycerone phosphate in the system. triose phosphate isomerase;D-glyceraldehyde-3-phosphate aldose-ketose-isomerase;triosephosphate isomerase;triose-phosphate isomerase (EC 5.3.1.1), encoded by tpiA.
- 2-phospho-D-glycerate <-> phosphoenolpyruvate + H2O in the system. enolase;phosphoglycerate enolase;phosphopyruvate hydratase (EC 4.2.1.11), encoded by eno.
- ATP + hydrogencarbonate + pyruvate -> ADP + oxaloacetate + H+ + phosphate in the system. pyruvate carboxylase (EC 6.4.1.1), encoded by WP_003095475.1.
- D-glucose-6-phosphate <-> beta-D-fructofuranose 6-phosphate in the system. phosphohexose isomerase;phosphoglucose isomerase;glucose-6-phosphate isomerase;Glucose-6-phosphate isomerase;glucose 6-phosphate isomerase (EC 5.3.1.9), encoded by WP_003098105.1.

Subsystem: gluconeogenesis III